One subsystem of SRR9219953.asm1 (Gibbons-Lab/2021_microbiome_course_data), a genome-scale metabolic model of an organism or community that the file does not name: 11 reactions and 10 genes.
The model file names no subsystems; reactions are grouped by the subsystem or pathway that their identifiers have in BiGG, VMH, KEGG or MetaCyc, so a group may be only a fragment of its pathway.

- Iron(III) chelated carboxymycobactin T (R=8 carbon, final carbon is carboxyl group) [extracellular space] + H+ [periplasm] → Iron(III) chelated carboxymycobactin T (R=8 carbon, final carbon is carboxyl group) [periplasm] + H+ [cytosol]. Carboxymycobactin transport via ton system  extracellular, encoded by k141_18_241 and k141_47_263 and k141_47_264.
- ATP [cytosol] + Iron(III) chelated carboxymycobactin T (R=8 carbon, final carbon is carboxyl group) [periplasm] + H2O [cytosol] → ADP [cytosol] + Iron(III) chelated carboxymycobactin T (R=8 carbon, final carbon is carboxyl group) [cytosol] + H+ [cytosol] + Phosphate [cytosol]. Carboxymycobactin transport via ABC system  periplasm, encoded by k141_18_242 or (k141_95_334 and k141_95_335).
- Carboxymycobactin T (R=8 carbon, final carbon is carboxyl group) [cytosol] + H+ [periplasm] → Carboxymycobactin T (R=8 carbon, final carbon is carboxyl group) [periplasm] + H+ [cytosol]. Carboxymycobactin secretion  to periplasm, no gene assigned.
- Carboxymycobactin T (R=8 carbon, final carbon is carboxyl group) [periplasm] + H+ [periplasm] → Carboxymycobactin T (R=8 carbon, final carbon is carboxyl group) [extracellular space] + H+ [cytosol]. Carboxymycobactin secretion  to extracellular, no gene assigned.
- ATP [cytosol] + Fe(III)dicitrate [periplasm] + H2O [cytosol] → ADP [cytosol] + Fe(III)dicitrate [cytosol] + H+ [cytosol] + Phosphate [cytosol]. Iron transport from ferric dicitrate via ABC system  periplasm, encoded by k141_18_242 or (k141_95_334 and k141_95_335).
- 2 Citrate + Iron (Fe3+) ⇌ Fe(III)dicitrate in the cytosol. Ferric dicitrate chelation, spontaneous (no gene).
- 2 Fe(III)dicitrate + Reduced FMN → 4 Citrate + 2 Fe2+ + FMN C17H19N4O9P + 2 H+ in the cytosol. Ferric dicitrate reductase  fmn, encoded by k141_45_47.
- Ferrypyoverdine P putida KT2440 specific [extracellular space] + H+ [periplasm] → Ferrypyoverdine P putida KT2440 specific [periplasm] + H+ [cytosol]. Ferrypioverdine  Pputida specific  Ton dependent transport, encoded by k141_47_263 and k141_47_264 and k141_95_468.
- 2 Ferrypyoverdine P putida KT2440 specific + Reduced pyrroloquinoline-quinone ⇌ 2 Fe2+ + 2 H+ + Pyrroloquinoline-quinone + 2 Pyoverdine P putida specific in the periplasm. Ferrypyoverdine  dissociation reduction  Pputida specific, no gene assigned.
- ATP [cytosol] + H2O [cytosol] + Pyoverdine P putida specific [periplasm] → ADP [cytosol] + H+ [cytosol] + Phosphate [cytosol] + Pyoverdine P putida specific [extracellular space]. Pyoverdine export system, encoded by k141_95_127 and k141_95_726.
- Iron (Fe3+) + Pyoverdine P putida specific ⇌ Ferrypyoverdine P putida KT2440 specific in the extracellular space. Ferripyoverdine complex formation  P putida KT2440 specific, spontaneous (no gene).

Genes: k141_18_242, k141_95_334, k141_95_335, k141_18_241, k141_47_263, k141_47_264, k141_45_47, k141_95_468, k141_95_127, k141_95_726

Subsystem: Iron uptake and metabolism